Metabolic pathways - Mytilus californianus (California mussel) (part 9 of 10)
KEGG pathway mcaf01100
Organism: Mytilus californianus (California mussel) (Eukaryotes > Animals > other Protostomes > Mollusks)
Derived from the reference map by orthology, which does not show that the pathway is active here.

Further reactions
sn-Glycerol 3-phosphate <=> Glycerone phosphate. sn-Glycerol 3-phosphate + NAD+ <=> Glycerone phosphate + NADH + H+ (R00842, EC 1.1.1.8). Catalysed by glycerol-3-phosphate dehydrogenase (NAD+): 127728312, 127728595.
sn-Glycerol 3-phosphate <=> Glycerol. ATP + Glycerol <=> ADP + sn-Glycerol 3-phosphate (R00847, EC 2.7.1.30). Catalysed by glycerol kinase: 127700746.
sn-Glycerol 3-phosphate <=> Glycerone phosphate. sn-Glycerol 3-phosphate + FAD <=> Glycerone phosphate + FADH2 (R00848, EC 1.1.5.3). Catalysed by glycerol-3-phosphate dehydrogenase: 127717661.
Acylglycerone phosphate <=> O-Alkylglycerone phosphate. Acylglycerone phosphate + Long-chain alcohol <=> O-Alkylglycerone phosphate + Long-chain acid anion (R04311, EC 2.5.1.26). Catalysed by alkyldihydroxyacetonephosphate synthase: 127729805.
1-Alkyl-2-acetyl-sn-glycerol <=> 2-Acetyl-1-alkyl-sn-glycero-3-phosphocholine. CDP-choline + 1-Alkyl-2-acetyl-sn-glycerol <=> CMP + 2-Acetyl-1-alkyl-sn-glycero-3-phosphocholine (R04321, EC 2.7.8.2). Catalysed by choline/ethanolamine phosphotransferase: 127705696.
2-Acetyl-1-alkyl-sn-glycero-3-phosphocholine <=> 1-Organyl-2-lyso-sn-glycero-3-phosphocholine. Acetyl-CoA + 1-Organyl-2-lyso-sn-glycero-3-phosphocholine <=> CoA + 2-Acetyl-1-alkyl-sn-glycero-3-phosphocholine (R03437, EC 2.3.1.67). Catalysed by lysophosphatidylcholine acyltransferase / lyso-PAF acetyltransferase: 127702137.
1-Organyl-2-lyso-sn-glycero-3-phosphocholine <=> 1-Radyl-2-acyl-sn-glycero-3-phosphocholine. Acyl-CoA + 1-Organyl-2-lyso-sn-glycero-3-phosphocholine <=> CoA + 1-Radyl-2-acyl-sn-glycero-3-phosphocholine (R03438, EC 2.3.1.23). Catalysed by lysophosphatidylcholine acyltransferase / lyso-PAF acetyltransferase: 127702137.
1-Organyl-2-lyso-sn-glycero-3-phosphocholine <=> 1-Radyl-2-acyl-sn-glycero-3-phosphocholine. 1-Radyl-2-acyl-sn-glycero-3-phosphocholine + H2O <=> 1-Organyl-2-lyso-sn-glycero-3-phosphocholine + Carboxylate (R07387, EC 3.1.1.4). Catalysed by secretory phospholipase A2: 127719686; cytosolic phospholipase A2: 127728052, 127738371; calcium-independent phospholipase A2: 127707687.
2-Acetyl-1-alkyl-sn-glycero-3-phosphocholine <=> 1-Organyl-2-lyso-sn-glycero-3-phosphocholine. 2-Acetyl-1-alkyl-sn-glycero-3-phosphocholine + H2O <=> 1-Organyl-2-lyso-sn-glycero-3-phosphocholine + Acetate (R04452, EC 3.1.1.47). Catalysed by platelet-activating factor acetylhydrolase IB subunit alpha: 127713056; platelet-activating factor acetylhydrolase IB subunit beta/gamma: 127702645.
1,2-Diacyl-sn-glycerol <=> Phosphatidate. ATP + 1,2-Diacyl-sn-glycerol <=> ADP + Phosphatidate (R02240, EC 2.7.1.107). Catalysed by diacylglycerol kinase (ATP): 127710246, 127729292, 127733626, 127738376.
N-Acetyl-D-glucosamine 6-phosphate <=> D-Glucosamine 6-phosphate. N-Acetyl-D-glucosamine 6-phosphate + H2O <=> D-Glucosamine 6-phosphate + Acetate (R02059, EC 3.5.1.25). Catalysed by N-acetylglucosamine-6-phosphate deacetylase: 127715479.
cis-4-Hydroxy-D-proline <=> 1-Pyrroline-4-hydroxy-2-carboxylate. cis-4-Hydroxy-D-proline + Oxygen <=> 1-Pyrroline-4-hydroxy-2-carboxylate + Hydrogen peroxide (R04221, EC 1.4.3.3). Catalysed by D-amino-acid oxidase: 127727017, 127727018.
Phytic acid <=> 1-Diphosinositol pentakisphosphate. ATP + Phytic acid <=> ADP + 1-Diphosinositol pentakisphosphate (R05799, EC 2.7.4.24). Catalysed by inositol-hexakisphosphate/diphosphoinositol-pentakisphosphate 1-kinase: 127721664.
1-Diphosinositol pentakisphosphate <=> 1D-myo-Inositol 1,5-bis(diphosphate) 2,3,4,6-tetrakisphosphate. ATP + 1-Diphosinositol pentakisphosphate <=> ADP + 1D-myo-Inositol 1,5-bis(diphosphate) 2,3,4,6-tetrakisphosphate (R10548, EC 2.7.4.21). Catalysed by inositol-hexakisphosphate 5-kinase: 127730940, 127730947, 127732570.
Phytic acid <=> 5-PP-InsP5. ATP + Phytic acid <=> ADP + 5-PP-InsP5 (R09087, EC 2.7.4.21). Catalysed by inositol-hexakisphosphate 5-kinase: 127730940, 127730947, 127732570.
5-PP-InsP5 <=> 1D-myo-Inositol 1,5-bis(diphosphate) 2,3,4,6-tetrakisphosphate. ATP + 5-PP-InsP5 <=> ADP + 1D-myo-Inositol 1,5-bis(diphosphate) 2,3,4,6-tetrakisphosphate (R08964, EC 2.7.4.24). Catalysed by inositol-hexakisphosphate/diphosphoinositol-pentakisphosphate 1-kinase: 127721664.
1-Acylglycerol <=> 1,2-Diacyl-sn-glycerol. Acyl-CoA + 1-Acylglycerol <=> CoA + 1,2-Diacyl-sn-glycerol (R03755, EC 2.3.1.22). Catalysed by 2-acylglycerol O-acyltransferase 2: 127737610.
1-Acylglycerol <=> 1,2-Diacyl-sn-glycerol. 2,3-Dehydroacyl-CoA + 1-Acylglycerol <=> CoA + 1,2-Diacyl-sn-glycerol (R03756, EC 2.3.1.22). Catalysed by 2-acylglycerol O-acyltransferase 2: 127737610.
Lactosylceramide <=> Globotriaosylceramide. H2O + Globotriaosylceramide <=> D-Galactose + Lactosylceramide (R05961, EC 3.2.1.22). Catalysed by alpha-galactosidase: 127719467.
Globotriaosylceramide <=> Globoside. H2O + Globoside <=> N-Acetyl-D-galactosamine + Globotriaosylceramide (R05963, EC 3.2.1.52). Catalysed by hexosaminidase: 127728907, 127734468, 127734820.
GM2 <=> GM1. GM1 + H2O <=> GM2 + D-Galactose (R06010, EC 3.2.1.23). Catalysed by beta-galactosidase: 127728455.
GM3 <=> GM2. GM2 + H2O <=> GM3 + N-Acetyl-D-galactosamine (R06004, EC 3.2.1.52). Catalysed by hexosaminidase: 127728907, 127734468, 127734820.
Phosphatidylethanolamine <=> Phosphatidate. Phosphatidylethanolamine + H2O <=> Ethanolamine + Phosphatidate (R02051, EC 3.1.4.4). Catalysed by phospholipase D3/4: 127698875.
Phosphatidylethanolamine <=> Phosphatidylserine. Phosphatidylethanolamine + L-Serine <=> Phosphatidylserine + Ethanolamine (R07376, EC 2.7.8.29). Catalysed by phosphatidylserine synthase 2: 127704721.
CDP-diacylglycerol <=> Phosphatidylglycerophosphate. CDP-diacylglycerol + sn-Glycerol 3-phosphate <=> CMP + Phosphatidylglycerophosphate (R01801, EC 2.7.8.5). Catalysed by CDP-diacylglycerol---glycerol-3-phosphate 3-phosphatidyltransferase: 127709293.
D-Glucose 6-phosphate <=> D-Glucose. ATP + D-Glucose <=> ADP + D-Glucose 6-phosphate (R00299, EC 2.7.1.1). Catalysed by hexokinase: 127725676, 127735482, 127735484.
D-Glucose 6-phosphate <=> D-Fructose 6-phosphate (R00771, EC 5.3.1.9). Catalysed by glucose-6-phosphate isomerase: 127701834.
D-Glucose 6-phosphate <=> 1D-myo-Inositol 3-phosphate (R07324, EC 5.5.1.4). Catalysed by myo-inositol-1-phosphate synthase: 127739454.
D-Ornithine <=> 5-Amino-2-oxopentanoic acid. D-Ornithine + H2O + Oxygen <=> 5-Amino-2-oxopentanoic acid + Ammonia + Hydrogen peroxide (R02457, EC 1.4.3.3). Catalysed by D-amino-acid oxidase: 127727017, 127727018.
Lactosylceramide <=> Glucosylceramide. Lactosylceramide + H2O <=> Glucosylceramide + D-Galactose (R03355, EC 3.2.1.23). Catalysed by beta-galactosidase: 127728455.
Lactosylceramide sulfate <=> Gangliotriaosylceramide-II3 sulfate. Gangliotriaosylceramide-II3 sulfate + H2O <=> Lactosylceramide sulfate + N-Acetyl-D-galactosamine (R12963, EC 3.2.1.52). Catalysed by hexosaminidase: 127728907, 127734468, 127734820.
Glutathione <=> Cys-Gly. Glutathione + H2O <=> Cys-Gly + L-Glutamate (R00494, EC 3.4.19.13). Catalysed by gamma-glutamyltranspeptidase / glutathione hydrolase: 127708386; gamma-glutamyltranspeptidase / glutathione hydrolase / leukotriene-C4 hydrolase: 127700743, 127710635, 127721062, 127721065.
Cys-Gly <=> Glycine + L-Cysteine. Cys-Gly + H2O <=> L-Cysteine + Glycine (R00899, EC 3.4.11.1, 3.4.11.2). Catalysed by leucyl aminopeptidase: 127735375; aminopeptidase N: 127721443, 127732474; cytosol aminopeptidase: 127735994.
Glutathione <=> (5-L-Glutamyl)-L-amino acid. Glutathione + L-Amino acid <=> Cys-Gly + (5-L-Glutamyl)-L-amino acid (R01262, EC 2.3.2.2). Catalysed by gamma-glutamyltranspeptidase / glutathione hydrolase: 127708386; gamma-glutamyltranspeptidase / glutathione hydrolase / leukotriene-C4 hydrolase: 127700743, 127710635, 127721062, 127721065.
(5-L-Glutamyl)-L-amino acid <=> 5-Oxoproline. (5-L-Glutamyl)-L-amino acid <=> 5-Oxoproline + L-Amino acid (R03749, EC 4.3.2.9). Catalysed by gamma-glutamylcyclotransferase: 127701431.
Glutathione <=> R-S-Glutathione. RX + Glutathione <=> Halide + R-S-Glutathione (R03522, EC 2.5.1.18). Catalysed by glutathione S-transferase: 127700458, 127700461, 127701102, 127701103, 127702588, 127704534, 127707068, 127707100, 127710580, 127710988, 127712487, 127721228, 127724375, 127725610; prostaglandin-H2 D-isomerase / glutathione transferase: 127707116, 127710029, 127719340, 127719946; glutathione S-transferase kappa 1: 127700191, 127703953, 127720318; glutathione S-transferase P: 127724605.
R-S-Glutathione <=> R-S-Cysteinylglycine. R-S-Glutathione + H2O <=> R-S-Cysteinylglycine + L-Glutamate (R03916, EC 2.3.2.2). Catalysed by gamma-glutamyltranspeptidase / glutathione hydrolase: 127708386; gamma-glutamyltranspeptidase / glutathione hydrolase / leukotriene-C4 hydrolase: 127700743, 127710635, 127721062, 127721065.
R-S-Cysteinylglycine <=> S-Substituted L-cysteine. R-S-Cysteinylglycine + H2O <=> S-Substituted L-cysteine + Glycine (R04951, EC 3.4.11.1, 3.4.11.2). Catalysed by leucyl aminopeptidase: 127735375; aminopeptidase N: 127721443, 127732474; cytosol aminopeptidase: 127735994.
Glutathione disulfide <=> Glutathione. 2 Glutathione + NADP+ <=> Glutathione disulfide + NADPH + H+ (R00115, EC 1.8.1.7). Catalysed by glutathione reductase (NADPH): 127737828.
Glutathione <=> 5-Oxoproline + Cys-Gly. Glutathione <=> Cys-Gly + 5-Oxoproline (R11861, EC 4.3.2.7). Catalysed by glutathione-specific gamma-glutamylcyclotransferase: 127698362, 127698620.
Glutathione disulfide <=> Glutathione. Hydrogen peroxide + 2 Glutathione <=> Glutathione disulfide + 2 H2O (R00274, EC 1.11.1.9). Catalysed by glutathione peroxidase: 127702000, 127708719, 127710257, 127723314, 127732733.
Glutathione disulfide <=> Glutathione. Insulin + 2 Glutathione <=> Reduced insulin + Glutathione disulfide (R02824, EC 1.8.4.2). Catalysed by protein-disulfide reductase (glutathione): 127727052.
Glutathione disulfide <=> Glutathione. Lipid hydroperoxide + 2 Glutathione <=> Lipid + Glutathione disulfide + 2 H2O (R03167, EC 1.11.1.12). Catalysed by phospholipid-hydroperoxide glutathione peroxidase: 127714052.
Glutathione disulfide <=> Glutathione. Protein dithiol + Glutathione disulfide <=> Protein disulfide + 2 Glutathione (R03915, EC 1.8.4.2). Catalysed by protein-disulfide reductase (glutathione): 127727052.
Glutathione disulfide <=> Glutathione. 2 Glutathione + ROOH <=> Glutathione disulfide + H2O + ROH (R12578, EC 1.11.1.27). Catalysed by peroxiredoxin 6: 127730295.
nLc5Cer <=> nLc6Cer. UDP-D-galactose + nLc5Cer <=> UDP + nLc6Cer (R06033, EC 2.4.1.-). Catalysed by beta-1,4-galactosyltransferase 1: 127702162; beta-1,4-galactosyltransferase 3: 127718212, 127726618, 127730422, 127733364.
L-Fucose <=> L-Fucono-1,5-lactone. L-Fucose + NAD+ <=> L-Fucono-1,5-lactone + NADH + H+ (R08926, EC 1.1.1.122). Catalysed by D-threo-aldose 1-dehydrogenase: 127704639.
Dolichyl diphosphate <=> Dolichyl phosphate. Dolichyl diphosphate + H2O <=> Dolichyl phosphate + Orthophosphate (R01004, EC 3.6.1.43). Catalysed by dolichyldiphosphatase: 127728133.
Peptide <=> L-Proline. Peptide + H2O <=> L-Proline + Peptide (R00135, EC 3.4.11.5). Catalysed by proline iminopeptidase: 127720563, 127726633; cytosol aminopeptidase: 127735994.
Pyridoxal <=> Pyridoxal phosphate. Pyridoxal phosphate + H2O <=> Pyridoxal + Orthophosphate (R00173, EC 3.1.3.74). Catalysed by pyridoxal phosphate phosphatase PHOSPHO2: 127731215.
4-Hydroxy-2-oxoglutarate <=> Glyoxylate. 4-Hydroxy-2-oxoglutarate <=> Pyruvate + Glyoxylate (R00470, EC 4.1.3.16). Catalysed by 4-hydroxy-2-oxoglutarate aldolase: 127733312.
L-Asparagine <=> L-Aspartate. L-Asparagine + H2O <=> L-Aspartate + Ammonia (R00485, EC 3.5.1.1). Catalysed by L-asparaginase / beta-aspartyl-peptidase: 127738316.
L-Asparagine <=> L-Aspartate. ATP + L-Aspartate + L-Glutamine + H2O <=> AMP + Diphosphate + L-Asparagine + L-Glutamate (R00578, EC 6.3.5.4). Catalysed by asparagine synthase (glutamine-hydrolysing): 127728461.
IDP <=> IMP. IDP + H2O <=> IMP + Orthophosphate (R00961, EC 3.6.1.6). Catalysed by ectonucleoside triphosphate diphosphohydrolase 5/6: 127699195; soluble calcium-activated nucleotidase 1: 127709047.
ITP <=> IMP. ITP + H2O <=> IMP + Diphosphate (R00720, EC 3.6.1.66). Catalysed by XTP/dITP diphosphohydrolase: 127733409.
ITP <=> IDP. ATP + IDP <=> ADP + ITP (R00722, EC 2.7.4.6). Catalysed by nucleoside-diphosphate kinase: 127726221, 127737942, 127738619; adenylate/nucleoside-diphosphate kinase: 127725428.
Ethanol <=> Acetaldehyde. Ethanol + NAD+ <=> Acetaldehyde + NADH + H+ (R00754, EC 1.1.1.1). Catalysed by S-(hydroxymethyl)glutathione dehydrogenase / alcohol dehydrogenase: 127707438, 127715459, 127715573, 127715574, 127726216, 127736702.
D-Sorbitol <=> D-Fructose. D-Sorbitol + NAD+ <=> D-Fructose + NADH + H+ (R00875, EC 1.1.1.14). Catalysed by L-iditol 2-dehydrogenase: 127702852, 127724172, 127735230.
beta-Alanyl-L-arginine <=> beta-Alanine. ATP + L-Arginine + beta-Alanine <=> ADP + Orthophosphate + beta-Alanyl-L-arginine (R00912, EC 6.3.2.11). Catalysed by carnosine synthase: 127717988.
Dolichyl phosphate D-mannose <=> GDP-mannose + Dolichyl phosphate. GDP-mannose + Dolichyl phosphate <=> GDP + Dolichyl phosphate D-mannose (R01009, EC 2.4.1.83). Catalysed by dolichol-phosphate mannosyltransferase: 127702536; dolichol-phosphate mannosyltransferase subunit 3: 127710732.
D-Ribose <=> D-Ribose 5-phosphate. ATP + D-Ribose <=> ADP + D-Ribose 5-phosphate (R01051, EC 2.7.1.15). Catalysed by ribokinase: 127728122.
ADP-ribose <=> D-Ribose 5-phosphate. ADP-ribose + H2O <=> AMP + D-Ribose 5-phosphate (R01054, EC 3.6.1.13, 3.6.1.53). Catalysed by manganese-dependent ADP-ribose/CDP-alcohol diphosphatase: 127709056; ADP-ribose diphosphatase / 8-oxo-dGDP phosphatase / ADP-D-ribose pyrophosphorylase: 127720351; ADP-ribose diphosphatase: 127712456.
Histamine <=> L-Histidine. L-Histidine <=> Histamine + CO2 (R01167, EC 4.1.1.22). Catalysed by histidine decarboxylase: 127721838.
2-Oxosuccinamate <=> Oxaloacetate. 2-Oxosuccinamate + H2O <=> Oxaloacetate + Ammonia (R00348, EC 3.5.1.3). Catalysed by omega-amidase: 127710713, 127733834, 127733876.
Acyl-[acyl-carrier protein] <=> trans-2,3-Dehydroacyl-[acyl-carrier protein]. Acyl-[acyl-carrier protein] + NADP+ <=> trans-2,3-Dehydroacyl-[acyl-carrier protein] + NADPH + H+ (R01404, EC 1.3.1.-). Catalysed by fatty acid synthase, animal type: 127709394; mitochondrial enoyl-[acyl-carrier protein] reductase / trans-2-enoyl-CoA reductase: 127725760.
D-Xylose <=> D-Xylonolactone. D-Xylose + NADP+ <=> D-Xylonolactone + NADPH + H+ (R01430, EC 1.1.1.179). Catalysed by dihydrodiol dehydrogenase / D-xylose 1-dehydrogenase (NADP): 127723915, 127731928, 127735692.
D-Xylose <=> Xylitol. Xylitol + NADP+ <=> D-Xylose + NADPH + H+ (R01431, EC 1.1.1.21). Catalysed by aldehyde reductase: 127699062, 127705877, 127705879, 127726816.
D-Xylose <=> D-Xylulose (R01432, EC 5.3.1.5). Catalysed by xylose isomerase: 127732184.
Cob(I)alamin <=> Cobamide coenzyme. ATP + Cob(I)alamin <=> Triphosphate + Cobamide coenzyme (R01492, EC 2.5.1.17). Catalysed by cob(I)alamin adenosyltransferase: 127711563.
Deoxycytidine <=> dCMP. dCMP + H2O <=> Deoxycytidine + Orthophosphate (R01664, EC 3.1.3.5, 3.1.3.89). Catalysed by 5'-nucleotidase: 127703100, 127709193, 127733300, 127734981; 5'-deoxynucleotidase: 127723766; 5'-nucleotidase: 127725779, 127725963.
Butanoic acid <=> Butanoyl-CoA. ATP + Butanoic acid + CoA <=> AMP + Diphosphate + Butanoyl-CoA (R01176, EC 6.2.1.2). Catalysed by medium-chain acyl-CoA synthetase: 127709276, 127709278.
Pyridoxal <=> Pyridoxamine. Pyridoxamine + H2O + Oxygen <=> Pyridoxal + Ammonia + Hydrogen peroxide (R01710, EC 1.4.3.5). Catalysed by pyridoxamine 5'-phosphate oxidase: 127731137.
Pyridoxal <=> Pyridoxine. Pyridoxine + Oxygen <=> Pyridoxal + Hydrogen peroxide (R01711, EC 1.4.3.5). Catalysed by pyridoxamine 5'-phosphate oxidase: 127731137.
(R)-S-Lactoylglutathione <=> (R)-Lactate. (R)-S-Lactoylglutathione + H2O <=> Glutathione + (R)-Lactate (R01736, EC 3.1.2.6). Catalysed by hydroxyacylglutathione hydrolase: 127730661.
D-Sorbitol <=> alpha-D-Glucose. D-Sorbitol + NADP+ <=> alpha-D-Glucose + NADPH + H+ (R01787, EC 1.1.1.21). Catalysed by aldehyde reductase: 127699062, 127705877, 127705879, 127726816.
Sedoheptulose <=> Sedoheptulose 7-phosphate. ATP + Sedoheptulose <=> ADP + Sedoheptulose 7-phosphate (R01844, EC 2.7.1.14). Catalysed by sedoheptulokinase: 127710887.
D-Glucosamine <=> D-Glucosamine 6-phosphate. ATP + D-Glucosamine <=> ADP + D-Glucosamine 6-phosphate (R01961, EC 2.7.1.1). Catalysed by hexokinase: 127725676, 127735482, 127735484.
Imidazole-4-acetaldehyde <=> Imidazole-4-acetate. Imidazole-4-acetaldehyde + NAD+ + H2O <=> Imidazole-4-acetate + NADH + H+ (R04065, EC 1.2.1.3). Catalysed by aldehyde dehydrogenase (NAD+): 127698226, 127726572, 127735829; aldehyde dehydrogenase family 9 member A1: 127731074; aldehyde dehydrogenase family 7 member A1: 127735160.
N-Methylhistamine <=> Methylimidazole acetaldehyde. N-Methylhistamine + H2O + Oxygen <=> Methylimidazole acetaldehyde + Ammonia + Hydrogen peroxide (R04674, EC 1.4.3.4). Catalysed by monoamine oxidase: 127698272, 127709994, 127727857.
Methylimidazole acetaldehyde <=> Methylimidazoleacetic acid. Methylimidazole acetaldehyde + NAD+ + H2O <=> Methylimidazoleacetic acid + NADH + H+ (R04996, EC 1.2.1.5). Catalysed by aldehyde dehydrogenase (NAD(P)+): 127704199, 127705412.
Prostaglandin H2 <=> Prostaglandin G2. Prostaglandin H2 + Acceptor + H2O <=> Prostaglandin G2 + Reduced acceptor (R00073, EC 1.14.99.1). Catalysed by prostaglandin-endoperoxide synthase 2: 127727666, 127727667, 127728071, 127734097.
Prostaglandin G2 <=> Arachidonate. Arachidonate + 2 Oxygen <=> Prostaglandin G2 (R01590, EC 1.14.99.1). Catalysed by prostaglandin-endoperoxide synthase 2: 127727666, 127727667, 127728071, 127734097.
Arachidonate <=> Phosphatidylcholine. Phosphatidylcholine + H2O <=> 1-Acyl-sn-glycero-3-phosphocholine + Arachidonate (R01317, EC 3.1.1.4). Catalysed by secretory phospholipase A2: 127719686; cytosolic phospholipase A2: 127728052, 127738371; calcium-independent phospholipase A2: 127707687.
Arachidonate <=> 14,15-EET. Arachidonate + Oxygen + NADPH + H+ <=> 14,15-EET + NADP+ + H2O (R07048, EC 1.14.14.1). Catalysed by cytochrome P450 family 2 subfamily J: 127723994.
Arachidonate <=> 11,12-EET. Arachidonate + Oxygen + NADPH + H+ <=> 11,12-EET + NADP+ + H2O (R07050, EC 1.14.14.1). Catalysed by cytochrome P450 family 2 subfamily J: 127723994.
Arachidonate <=> 8,9-EET. Arachidonate + Oxygen + NADPH + H+ <=> 8,9-EET + NADP+ + H2O (R07051, EC 1.14.14.1). Catalysed by cytochrome P450 family 2 subfamily J: 127723994.
Arachidonate <=> 5,6-EET. Arachidonate + Oxygen + NADPH + H+ <=> 5,6-EET + NADP+ + H2O (R07052, EC 1.14.14.1). Catalysed by cytochrome P450 family 2 subfamily J: 127723994.
Prostaglandin D2 <=> Prostaglandin H2. Prostaglandin H2 <=> Prostaglandin D2 (R02266, EC 5.3.99.2). Catalysed by prostaglandin-H2 D-isomerase / glutathione transferase: 127707116, 127710029, 127719340, 127719946.
Thromboxane A2 <=> Prostaglandin H2. Prostaglandin H2 <=> Thromboxane A2 (R02268, EC 5.3.99.5). Catalysed by thromboxane-A synthase: 127732869.
Nicotinamide-beta-riboside <=> Nicotinamide. Nicotinamide-beta-riboside + Orthophosphate <=> Nicotinamide + alpha-D-Ribose 1-phosphate (R02294, EC 2.4.2.1). Catalysed by purine-nucleoside phosphorylase: 127701081, 127738610.
Nicotinamide-beta-riboside <=> Nicotinamide D-ribonucleotide. Nicotinamide D-ribonucleotide + H2O <=> Nicotinamide-beta-riboside + Orthophosphate (R02323, EC 3.1.3.5). Catalysed by 5'-nucleotidase: 127703100, 127709193, 127733300, 127734981; 5'-nucleotidase: 127725779, 127725963.
Nicotinamide D-ribonucleotide <=> NAD+. NAD+ + H2O <=> AMP + Nicotinamide D-ribonucleotide (R00103, EC 3.6.1.22). Catalysed by NAD+ diphosphatase: 127733139.
Nicotinamide D-ribonucleotide <=> NAD+. ATP + Nicotinamide D-ribonucleotide <=> Diphosphate + NAD+ (R00137, EC 2.7.7.1, 2.7.7.18). Catalysed by nicotinamide mononucleotide adenylyltransferase: 127735988.
Nicotinamide D-ribonucleotide <=> Nicotinamide. Nicotinamide D-ribonucleotide + Diphosphate <=> Nicotinamide + 5-Phospho-alpha-D-ribose 1-diphosphate (R01271, EC 2.4.2.12). Catalysed by nicotinamide phosphoribosyltransferase: 127727212, 127727213.
L-Rhamnonate <=> 2-Dehydro-3-deoxy-L-rhamnonate. L-Rhamnonate <=> 2-Dehydro-3-deoxy-L-rhamnonate + H2O (R03774, EC 4.2.1.90). Catalysed by L-rhamnonate dehydratase: 127707648, 127707886.
Deoxycytidine <=> Deoxyuridine. Deoxycytidine + H2O <=> Deoxyuridine + Ammonia (R02485, EC 3.5.4.5). Catalysed by cytidine deaminase: 127720469.
Deoxyuridine <=> dUMP. ATP + Deoxyuridine <=> ADP + dUMP (R02099, EC 2.7.1.21). Catalysed by thymidine kinase: 127701855, 127709969, 127719439.
Deoxyuridine <=> dUMP. dUMP + H2O <=> Deoxyuridine + Orthophosphate (R02102, EC 3.1.3.5, 3.1.3.89). Catalysed by 5'-nucleotidase: 127703100, 127709193, 127733300, 127734981; 5'-deoxynucleotidase: 127723766; 5'-nucleotidase: 127725779, 127725963.
Deoxyuridine <=> Uracil. Deoxyuridine + Orthophosphate <=> Uracil + 2-Deoxy-D-ribose 1-phosphate (R02484, EC 2.4.2.3, 2.4.2.1). Catalysed by uridine phosphorylase: 127727928, 127730121; purine-nucleoside phosphorylase: 127701081, 127738610.
Cinnamoyl-CoA <=> trans-Cinnamate. ATP + trans-Cinnamate + CoA <=> AMP + Diphosphate + Cinnamoyl-CoA (R02255, EC 6.2.1.12). Catalysed by 4-coumarate--CoA ligase: 127737346.
(R)-Lactaldehyde <=> Methylglyoxal. (R)-Lactaldehyde + NAD+ <=> Methylglyoxal + NADH + H+ (R02527, EC 1.1.1.79). Catalysed by glyoxylate/hydroxypyruvate reductase: 127715663, 127717927, 127719484, 127719486.
(R)-S-Lactoylglutathione <=> Methylglyoxal. (R)-S-Lactoylglutathione <=> Glutathione + Methylglyoxal (R02530, EC 4.4.1.5). Catalysed by lactoylglutathione lyase: 127698237.
Prostaglandin F2alpha <=> Prostaglandin E2. Prostaglandin F2alpha + NADP+ <=> Prostaglandin E2 + NADPH + H+ (R02581, EC 1.1.1.184, 1.1.1.189). Catalysed by carbonyl reductase 1: 127704674, 127714250, 127726702; carbonyl reductase 3: 127711028, 127711454, 127713926, 127719612.
Prostaglandin E2 <=> Prostaglandin H2. Prostaglandin H2 <=> Prostaglandin E2 (R02265, EC 5.3.99.3). Catalysed by microsomal prostaglandin-E synthase 2: 127729186.
N-Trimethyl-2-aminoethylphosphonate <=> CMP-N-trimethyl-2-aminoethylphosphonate. CTP + N-Trimethyl-2-aminoethylphosphonate <=> Diphosphate + CMP-N-trimethyl-2-aminoethylphosphonate (R02590, EC 2.7.7.15). Catalysed by choline-phosphate cytidylyltransferase: 127738050.
CMP-N-trimethyl-2-aminoethylphosphonate <=> Diacylglyceryl-N-trimethyl-2-aminoethylphosphonate. CMP-N-trimethyl-2-aminoethylphosphonate + 1,2-Diacyl-sn-glycerol <=> CMP + Diacylglyceryl-N-trimethyl-2-aminoethylphosphonate (R04922, EC 2.7.8.2). Catalysed by choline/ethanolamine phosphotransferase: 127705696.
beta-D-Fructose 6-phosphate <=> alpha-D-Glucose 6-phosphate. alpha-D-Glucose 6-phosphate <=> beta-D-Fructose 6-phosphate (R02740, EC 5.3.1.9). Catalysed by glucose-6-phosphate isomerase: 127701834.
2-Deoxy-D-ribose 1-phosphate <=> 2-Deoxy-D-ribose 5-phosphate (R02749, EC 5.4.2.7). Catalysed by phosphoglucomutase / phosphopentomutase: 127736673.
2-Deoxy-D-ribose 5-phosphate <=> D-Glyceraldehyde 3-phosphate. 2-Deoxy-D-ribose 5-phosphate <=> D-Glyceraldehyde 3-phosphate + Acetaldehyde (R01066, EC 4.1.2.4). Catalysed by deoxyribose-phosphate aldolase: 127724292.
2-Deoxy-D-ribose 5-phosphate <=> Deoxyribose. 2-Deoxy-D-ribose 5-phosphate + ADP <=> Deoxyribose + ATP (R02750, EC 2.7.1.15). Catalysed by ribokinase: 127728122.
XTP <=> Xanthosine 5'-phosphate. XTP + H2O <=> Xanthosine 5'-phosphate + Diphosphate (R02720, EC 3.6.1.66). Catalysed by XTP/dITP diphosphohydrolase: 127733409.
5-Hydroxyindoleacetaldehyde <=> Serotonin. Serotonin + H2O + Oxygen <=> 5-Hydroxyindoleacetaldehyde + Ammonia + Hydrogen peroxide (R02908, EC 1.4.3.4). Catalysed by monoamine oxidase: 127698272, 127709994, 127727857.
Pantetheine <=> Pantetheine 4'-phosphate. ATP + Pantetheine <=> ADP + Pantetheine 4'-phosphate (R02971, EC 2.7.1.33). Catalysed by type II pantothenate kinase: 127734849.
Pantetheine <=> Pantothenate. Pantetheine + H2O <=> Pantothenate + Cysteamine (R02973, EC 3.5.1.92). Catalysed by pantetheine hydrolase: 127712520, 127712521, 127720838, 127729463.
Leukotriene B4 <=> Leukotriene A4. Leukotriene A4 + H2O <=> Leukotriene B4 (R03057, EC 3.3.2.6). Catalysed by leukotriene-A4 hydrolase: 127730779.
5(S)-HPETE <=> 5(S)-HETE. 2 Glutathione + 5(S)-HPETE <=> Glutathione disulfide + 5(S)-HETE + H2O (R07034, EC 1.11.1.12). Catalysed by phospholipid-hydroperoxide glutathione peroxidase: 127714052.
4-Trimethylammoniobutanal <=> 4-Trimethylammoniobutanoate. 4-Trimethylammoniobutanal + NAD+ + H2O <=> 4-Trimethylammoniobutanoate + NADH + H+ (R03283, EC 1.2.1.3, 1.2.1.47). Catalysed by aldehyde dehydrogenase (NAD+): 127698226, 127726572, 127735829; aldehyde dehydrogenase family 9 member A1: 127731074; aldehyde dehydrogenase family 7 member A1: 127735160.
Pseudouridine <=> Pseudouridine 5'-phosphate. ATP + Pseudouridine <=> ADP + Pseudouridine 5'-phosphate (R03315, EC 2.7.1.83). Catalysed by pseudouridylate synthase / pseudouridine kinase: 127726068.
Protein lysine <=> Procollagen 5-hydroxy-L-lysine. Protein lysine + 2-Oxoglutarate + Oxygen <=> Procollagen 5-hydroxy-L-lysine + Succinate + CO2 (R03376, EC 1.14.11.4). Catalysed by lysyl hydroxylase/galactosyltransferase/glucosyltransferase: 127719443, 127719449.
Procollagen 5-hydroxy-L-lysine <=> 5-(D-Galactosyloxy)-L-lysine-procollagen. UDP-alpha-D-galactose + Procollagen 5-hydroxy-L-lysine <=> UDP + 5-(D-Galactosyloxy)-L-lysine-procollagen (R03380, EC 2.4.1.50). Catalysed by collagen beta-1,O-galactosyltransferase: 127727983; lysyl hydroxylase/galactosyltransferase/glucosyltransferase: 127719443, 127719449.
1-(1-Alkenyl)-sn-glycero-3-phosphoethanolamine <=> sn-Glycero-3-phosphoethanolamine. 1-(1-Alkenyl)-sn-glycero-3-phosphoethanolamine + H2O <=> Aldehyde + sn-Glycero-3-phosphoethanolamine (R03415, EC 3.3.2.2). Catalysed by alkenylglycerophosphocholine hydrolase: 127706401, 127739255.
1D-myo-Inositol 3,4,5,6-tetrakisphosphate <=> 1D-myo-Inositol 1,3,4,5,6-pentakisphosphate. ATP + 1D-myo-Inositol 3,4,5,6-tetrakisphosphate <=> ADP + 1D-myo-Inositol 1,3,4,5,6-pentakisphosphate (R03479, EC 2.7.1.134). Catalysed by inositol-1,3,4-trisphosphate 5/6-kinase / inositol-tetrakisphosphate 1-kinase: 127732730.
Phylloquinone <=> Vitamin K1 epoxide. Phylloquinone + Oxidized dithiothreitol + H2O <=> Vitamin K1 epoxide + Dithiothreitol (R03511, EC 1.17.4.4). Catalysed by vitamin-K-epoxide reductase (warfarin-sensitive): 127710581.
Vitamin K1 epoxide <=> Phylloquinol. Gla protein + Vitamin K1 epoxide + H2O <=> Gla protein precursor + Phylloquinol + CO2 + Oxygen (R05144, EC 4.1.1.90). Catalysed by vitamin K-dependent gamma-carboxylase: 127709123.
2-Hydroxyglutarate <=> 2-Oxoglutarate. 2-Hydroxyglutarate + FAD <=> 2-Oxoglutarate + FADH2 (R03534, EC 1.1.99.2). Catalysed by 2-hydroxyglutarate dehydrogenase: 127738570.
Carbamate <=> Carbamoyl phosphate. ATP + Carbamate <=> ADP + Carbamoyl phosphate (R01395, EC 6.3.5.5). Catalysed by carbamoyl-phosphate synthase / aspartate carbamoyltransferase / dihydroorotase: 127719905.
L-Selenocysteine <=> L-Alanine + Hydrogen selenide. L-Selenocysteine + Reduced acceptor <=> Hydrogen selenide + L-Alanine + Acceptor (R03599, EC 4.4.1.16). Catalysed by selenocysteine lyase: 127720561.
Hydrogen selenide <=> Selenophosphoric acid. ATP + Hydrogen selenide + H2O <=> AMP + Selenophosphoric acid + Orthophosphate (R03595, EC 2.7.9.3). Catalysed by selenide, water dikinase: 127731220.
Selenophosphoric acid <=> L-Selenocysteinyl-tRNA(Sec). O-Phosphoseryl-tRNA(Sec) + Selenophosphoric acid + H2O <=> L-Selenocysteinyl-tRNA(Sec) + 2 Orthophosphate (R08224, EC 2.9.1.2). Catalysed by O-phospho-L-seryl-tRNASec:L-selenocysteinyl-tRNA synthase: 127732966.
Linoleate <=> Phosphatidylcholine. Phosphatidylcholine + H2O <=> 1-Acyl-sn-glycero-3-phosphocholine + Linoleate (R07064, EC 3.1.1.4). Catalysed by secretory phospholipase A2: 127719686; cytosolic phospholipase A2: 127728052, 127738371; calcium-independent phospholipase A2: 127707687.
Glutaminyl-tRNA <=> L-Glutamine. ATP + L-Glutamine + tRNA(Gln) <=> AMP + Diphosphate + Glutaminyl-tRNA (R03652, EC 6.1.1.18). Catalysed by glutaminyl-tRNA synthetase: 127711158.
2-Dehydro-3-deoxy-L-fuconate <=> L-Fuconate. L-Fuconate <=> 2-Dehydro-3-deoxy-L-fuconate + H2O (R03688, EC 4.2.1.68). Catalysed by L-fuconate dehydratase: 127712257, 127712272.
Aminoacetone <=> Methylglyoxal. Aminoacetone + H2O + Oxygen <=> Methylglyoxal + Ammonia + Hydrogen peroxide (R02529, EC 1.4.3.4). Catalysed by monoamine oxidase: 127698272, 127709994, 127727857.
Linoleoyl-CoA <=> gamma-Linolenoyl-CoA. Linoleoyl-CoA + 2 Ferrocytochrome b5 + Oxygen + 2 H+ <=> gamma-Linolenoyl-CoA + 2 Ferricytochrome b5 + 2 H2O (R03814, EC 1.14.19.3). Catalysed by acyl-CoA 6-desaturase (Delta-6 desaturase): 127717696, 127717925, 127718229, 127718232.
Phylloquinone <=> Phylloquinol. Phylloquinone + NADH + H+ <=> Phylloquinol + NAD+ (R03816, EC 1.6.5.2). Catalysed by NAD(P)H dehydrogenase (quinone): 127738303.
